# Nitrogen cycle - Peribacillus sp. S4
KEGG pathway pers01310
Organism: Peribacillus sp. S4 (Prokaryotes > Bacteria > Bacilli > Peribacillus)
Projected from a reference pathway through KEGG orthologs, so not all of it need apply to this organism.
Only part of this genome's gene assignments is listed here.
Class: Pathway map

This map is essentially the same as map00910 Nitrogen metabolism, but an emphasis here is how chemical compounds are transformed as a biogeochemical cycle and how different microorganisms are involved in specific transformation processes represented by KEGG module M numbers. They include: nitrogen fixation of converting atmospheric nitrogen to ammonia by diazotrophs, such as Rhizobium and Klebsiella, nitrification or oxidation of ammonia to nitrite and nitrate by denitrifying bacteria, such as Nitrosospira, denitrification or reduction of nitrate ultimately to molecular nitrogen by denitrifying bacteria, such as Pseudomonas, dissimilatory nitrate reduction from nitrate to ammonia by many bacteria including Enterobacteria, and annamox or anaerobic ammonium oxidation for conversion of nitrite and ammonium ion directly to molecular nitrogen by certain Planctomycetota. In the nitrogen cycle, eukaryotes are involved only in the energy-consuming assimilatory nitrate reduction. More details of organism groups responsible for each transformation step can be viewed from Taxonomy mapping.

Reactions:
- Nitrite => Ammonia. Ammonia + 3 NAD+ + 2 H2O <=> Nitrite + 3 NADH + 3 H+ (R00787, EC 1.7.1.4). Catalysed by nitrite reductase [NAD(P)H] small subunit: nirD (ACJ9PY_12750); nitrite reductase [NAD(P)H] large subunit: nirB (ACJ9PY_12755), nirB (ACJ9PY_12775).

Modules complete in this genome:
- Assimilatory nitrate reduction, nitrate => ammonia (M00531)
